One subsystem of iCN718 strain model 470.3354, a genome-scale metabolic model of Acinetobacter baumannii strain 470.3354: 11 reactions and 9 genes.

1. UDP-N-acetylmuramoyl-L-alanine synthetase, EC 6.3.2.8
   L-Alanine + ATP C10H12N5O13P3 + UDP-N-acetylmuramate -> ADP C10H12N5O10P2 + H+ + Phosphate + UDP-N-acetylmuramoyl-L-alanine  (cytosol)
   Genes: ABAYE0149

2. UDP-N-acetylmuramoyl-L-alanyl-D-glutamate synthetase, EC 6.3.2.9
   ATP C10H12N5O13P3 + D-Glutamate + UDP-N-acetylmuramoyl-L-alanine -> ADP C10H12N5O10P2 + H+ + Phosphate + UDP-N-acetylmuramoyl-L-alanyl-D-glutamate  (cytosol)
   Genes: ABAYE3524

3. UDP-N-acetylmuramoyl-L-alanyl-D-glutamyl-meso-2,6-diaminopimelate synthetase, EC 6.3.2.13
   Meso-2,6-Diaminoheptanedioate + ATP C10H12N5O13P3 + UDP-N-acetylmuramoyl-L-alanyl-D-glutamate -> ADP C10H12N5O10P2 + H+ + Phosphate + UDP-N-acetylmuramoyl-L-alanyl-D-gamma-glutamyl-meso-2,6-diaminopimelate  (cytosol)
   Genes: ABAYE0283

4. UDP-N-acetylmuramoyl-L-alanyl-D-glutamyl-meso-2,6-diaminopimeloyl-D-alanyl-D-alanine synthetase, EC 6.3.2.10
   D-Alanyl-D-alanine + ATP C10H12N5O13P3 + UDP-N-acetylmuramoyl-L-alanyl-D-gamma-glutamyl-meso-2,6-diaminopimelate -> ADP C10H12N5O10P2 + H+ + Phosphate + UDP-N-acetylmuramoyl-L-alanyl-D-glutamyl-meso-2,6-diaminopimeloyl-D-alanyl-D-alanine  (cytosol)
   Genes: ABAYE0284

5. Phospho-N-acetylmuramoyl-pentapeptide-transferase (meso-2,6-diaminopimelate), EC 2.7.8.13
   Undecaprenyl phosphate + UDP-N-acetylmuramoyl-L-alanyl-D-glutamyl-meso-2,6-diaminopimeloyl-D-alanyl-D-alanine -> Undecaprenyl-diphospho-N-acetylmuramoyl-L-alanyl-D-glutamyl-meso-2,6-diaminopimeloyl-D-alanyl-D-alanine + UMP C9H11N2O9P  (cytosol)
   Genes: ABAYE0285

6. UDP-N-acetylglucosamine-N-acetylmuramyl-(pentapeptide)pyrophosphoryl-undecaprenol N-acetylglucosamine transferase, EC 2.4.1.227
   UDP-N-acetyl-D-glucosamine + Undecaprenyl-diphospho-N-acetylmuramoyl-L-alanyl-D-glutamyl-meso-2,6-diaminopimeloyl-D-alanyl-D-alanine -> H+ + Undecaprenyl-diphospho-N-acetylmuramoyl-(N-acetylglucosamine)-L-ala-D-glu-meso-2,6-diaminopimeloyl-D-ala-D-ala + UDP C9H11N2O12P2  (cytosol)
   Genes: ABAYE0148

7. GLNSP3, EC 6.3.1.2
   ATP C10H12N5O13P3 + Ammonium + Undecaprenyl-diphospho-N-acetylmuramoyl-(N-acetylglucosamine)-L-ala-D-glu-meso-2,6-diaminopimeloyl-D-ala-D-ala -> ADP C10H12N5O10P2 + H+ + Phosphate + Undecaprenyl-diphospho-N-acetylmuramoyl-(N-acetylglucosamine)-L-alanyl-D-glutaminyl-meso-2,6-diaminopimeloyl-D-alanyl-D-alanine  (cytosol)
   Genes: ABAYE1126 or ABAYE1425

8. PPEPTIDO
   Undecaprenyl-diphospho-N-acetylmuramoyl-(N-acetylglucosamine)-L-alanyl-D-glutaminyl-meso-2,6-diaminopimeloyl-D-alanyl-D-alanine -> Ppeptido + Undecaprenyl diphosphate  (cytosol)

9. PEPTIDO
   D-Alanine [cytosol] + Ppeptido [cytosol] -> 0.8 D-Alanine [extracellular space] + 0.9208 Peptido [cytosol]

10. Undecaprenyl-diphosphatase
   H2O + Undecaprenyl diphosphate -> H+ + Phosphate + Undecaprenyl phosphate  (cytosol)
   Genes: ABAYE0716

11. LADMA6
   5 Glycine + Undecaprenyl-diphospho-N-acetylmuramoyl-L-alanyl-D-glutamyl-meso-2,6-diaminopimeloyl-D-alanyl-D-alanine -> Undecaprenyl-diphospho-N-acetylmuramoyl-(N-acetylglucosamine)-L-alanyl-D-glutaminyl-meso-2,6-diaminopimeloyl-D-alanyl-D-alanine  (cytosol)

Subsystem: Peptidoglycan biosynthesis